AGORA2 Escherichia coli 2846750: Squalene and cholesterol synthesis
Organism: Escherichia coli 2846750
4 reactions and 6 genes.

1. Diphosphomevalonate Decarboxylase, Cytosol
   (R)-5-Diphosphomevalonate + ATP → ADP + CO2 + Isopentenyl diphosphate + phosphate  (cytosol)
   Genes: WP_000137646.1
   MetaNetX MNXR68753

2. Isopentenyl-Diphosphate D-Isomerase, EC 5.3.3.2
   Isopentenyl diphosphate ⇌ Dimethylallyl diphosphate  (cytosol)
   Genes: WP_001192788.1 or EC2846750_RS15355
   Rhea 23287; KEGG R01123; MetaNetX MNXR100796

3. (2E,6E)-farnesyl-diphosphate diphosphate-lyase(alpha-farnesene-forming)
   Farnesyl diphosphate ⇌ alpha-Farnesene + Diphosphate  (cytosol)
   Genes: WP_001333535.1 or EC2846750_RS12455

4. Mevalonate Kinase (ATP) Cytosol
   ATP + (R)-mevalonate → (R)-5-phosphonatomevalonate(3-) + ADP + H+  (cytosol)
   Genes: WP_001219309.1
   MetaNetX MNXR3507

Genes: WP_000137646.1, WP_001333535.1, EC2846750_RS12455, WP_001192788.1, EC2846750_RS15355, WP_001219309.1